One subsystem of m9-EX_glc__D_e10.0-EX_met__L_e8.33Context_Model (extrevaro/e-merlin), a genome-scale metabolic model of Escherichia coli str. K-12 substr. MG1655: 270 reactions and 7 genes (part 1 of 2).
The model file names no subsystems; reactions are grouped by the subsystem or pathway that their identifiers have in BiGG, VMH, KEGG or MetaCyc, so a group may be only a fragment of its pathway.

1. (R)-Propane-1,2-diol transport via diffusion (extracellular to periplasm)
   (R)-Propane-1,2-diol [extracellular space] ⇌ (R)-Propane-1,2-diol [periplasm]
   Genes: phoE or ompF or ompN or ompC

2. (S)-Propane-1,2-diol transport via diffusion (extracellular to periplasm)
   (S)-Propane-1,2-diol [extracellular space] ⇌ (S)-Propane-1,2-diol [periplasm]
   Genes: phoE or ompF or ompN or ompC

3. 23cAMP transport via diffusion (extracellular to periplasm)
   2',3'-Cyclic AMP [extracellular space] ⇌ 2',3'-Cyclic AMP [periplasm]
   Genes: phoE or ompF or ompN or ompC

4. 23cCMP transport via diffusion (extracellular to periplasm)
   2',3'-Cyclic CMP [extracellular space] ⇌ 2',3'-Cyclic CMP [periplasm]
   Genes: phoE or ompF or ompN or ompC

5. 23cGMP transport via diffusion (extracellular to periplasm)
   2',3'-Cyclic GMP [extracellular space] ⇌ 2',3'-Cyclic GMP [periplasm]
   Genes: phoE or ompF or ompN or ompC

6. 23cUMP transport via diffusion (extracellular to periplasm)
   2',3'-Cyclic UMP [extracellular space] ⇌ 2',3'-Cyclic UMP [periplasm]
   Genes: phoE or ompF or ompN or ompC

7. 2,3-diaminopropionate transport via diffusion
   2,3-diaminopropionate [extracellular space] ⇌ 2,3-diaminopropionate [periplasm]
   Genes: phoE or ompF or ompN or ompC

8. Meso-2,6-Diaminoheptanedioate transport via diffusion (extracellular to periplasm)
   Meso-2,6-Diaminoheptanedioate [extracellular space] ⇌ Meso-2,6-Diaminoheptanedioate [periplasm]
   Genes: phoE or ompF or ompN or ompC

9. Dihydroxyphenylacetaldehyde transport via diffusion (extracellular to periplasm)
   3,4-Dihydroxyphenylacetaldehyde [extracellular space] ⇌ 3,4-Dihydroxyphenylacetaldehyde [periplasm]
   Genes: phoE or ompF or ompN or ompC

10. 3AMP transport via diffusion (extracellular to periplasm)
   3 AMP C10H12N5O7P [extracellular space] ⇌ 3 AMP C10H12N5O7P [periplasm]
   Genes: phoE or ompF or ompN or ompC

11. 3CMP transport via diffusion (extracellular to periplasm)
   3 CMP C9H12N3O8P [extracellular space] ⇌ 3 CMP C9H12N3O8P [periplasm]
   Genes: phoE or ompF or ompN or ompC

12. 3GMP transport via diffusion (extracellular to periplasm)
   Guanosine 3 phosphate C10H12N5O8P [extracellular space] ⇌ Guanosine 3 phosphate C10H12N5O8P [periplasm]
   Genes: phoE or ompF or ompN or ompC

13. 5-Methylthio-D-ribose transport via proton diffusion (extracellular to periplasm)
   5-Methylthio-D-ribose [extracellular space] ⇌ 5-Methylthio-D-ribose [periplasm]
   Genes: phoE or ompF or ompN or ompC

14. 4-aminobutyrate transport via diffusion (extracellular to periplasm)
   4-Aminobutanoate [extracellular space] ⇌ 4-Aminobutanoate [periplasm]
   Genes: phoE or ompF or ompN or ompC

15. 3-hydroxypropionate transport via diffusion (extracellular to periplasm)
   3-Hydroxypropanoate [extracellular space] ⇌ 3-Hydroxypropanoate [periplasm]
   Genes: phoE or ompF or ompN or ompC

16. Acetoacetate transport via diffusion (extracellular to periplasm)
   Acetoacetate [extracellular space] ⇌ Acetoacetate [periplasm]
   Genes: phoE or ompF or ompN or ompC

17. Acetaldehyde transport via diffusion (extracellular to periplasm)
   Acetaldehyde [extracellular space] ⇌ Acetaldehyde [periplasm]
   Genes: phoE or ompF or ompN or ompC

18. N-acetyl-D-galactosamine 1-phosphate transport via diffusion (extracellular to periplasm)
   N-Acetyl-D-galactosamine 1-phosphate [extracellular space] ⇌ N-Acetyl-D-galactosamine 1-phosphate [periplasm]
   Genes: phoE or ompF or ompN or ompC

19. N-acetyl-D-galactosamine transport via diffusion (extracellular to periplasm)
   N-Acetyl-D-galactosamine [extracellular space] ⇌ N-Acetyl-D-galactosamine [periplasm]
   Genes: phoE or ompF or ompN or ompC

20. N-acetyl-D-glucosamine 1-phosphate transport via diffusion (extracellular to periplasm)
   N-Acetyl-D-glucosamine 1-phosphate [extracellular space] ⇌ N-Acetyl-D-glucosamine 1-phosphate [periplasm]
   Genes: phoE or ompF or ompN or ompC

21. N-Acetyl-D-glucosamine transport via diffusion (extracellular to periplasm)
   N-Acetyl-D-glucosamine [extracellular space] ⇌ N-Acetyl-D-glucosamine [periplasm]
   Genes: phoE or ompF or ompN or ompC

22. N-acetyl-D-mannosamine transport via diffusion (extracellular to periplasm)
   N-Acetyl-D-mannosamine [extracellular space] ⇌ N-Acetyl-D-mannosamine [periplasm]
   Genes: phoE or ompF or ompN or ompC

23. N-acetylmuramate transport via diffusion (extracellular to periplasm)
   N-Acetylmuramate [extracellular space] → N-Acetylmuramate [periplasm]
   Genes: phoE or ompF or ompN or ompC

24. LalaDgluMdap (tripeptide) transport via diffusion (extracellular to periplasm)
   L-alanine-D-glutamate-meso-2,6-diaminoheptanedioate [extracellular space] ⇌ L-alanine-D-glutamate-meso-2,6-diaminoheptanedioate [periplasm]
   Genes: phoE or ompF or ompN or ompC

25. 3UMP transport via diffusion (extracellular to periplasm)
   3 UMP C9H11N2O9P [extracellular space] ⇌ 3 UMP C9H11N2O9P [periplasm]
   Genes: phoE or ompF or ompN or ompC

26. 4-hydroxyphenylacetaldehyde transport via diffusion (extracellular to periplasm)
   4-Hydroxyphenylacetaldehyde [extracellular space] ⇌ 4-Hydroxyphenylacetaldehyde [periplasm]
   Genes: phoE or ompF or ompN or ompC

27. LalaDgluMdapDala (pentapeptide) transport via diffusion (extracellular to periplasm)
   L-alanine-D-glutamate-meso-2,6-diaminoheptanedioate-D-alanine [extracellular space] ⇌ L-alanine-D-glutamate-meso-2,6-diaminoheptanedioate-D-alanine [periplasm]
   Genes: phoE or ompF or ompN or ompC

28. 5-Dehydro-D-gluconate transport via diffusion (extracellular to periplasm)
   5-Dehydro-D-gluconate [extracellular space] ⇌ 5-Dehydro-D-gluconate [periplasm]
   Genes: phoE or ompF or ompN or ompC

29. Agmatine transport via diffusion (extracellular to periplasm)
   Agmatine [extracellular space] ⇌ Agmatine [periplasm]
   Genes: phoE or ompF or ompN or ompC

30. O-Acetyl-L-serine transport via diffusion (extracellular to periplasm)
   O-Acetyl-L-serine [extracellular space] ⇌ O-Acetyl-L-serine [periplasm]
   Genes: phoE or ompF or ompN or ompC

31. Acetate transport via diffusion (extracellular to periplasm)
   Acetate [extracellular space] ⇌ Acetate [periplasm]
   Genes: phoE or ompF or ompN or ompC

32. Alpha-ketoglutarate transport via diffusion (extracellular to periplasm)
   2-Oxoglutarate [extracellular space] ⇌ 2-Oxoglutarate [periplasm]
   Genes: phoE or ompF or ompN or ompC

33. Adenine transport via diffusion (extracellular to periplasm)
   Adenine [extracellular space] ⇌ Adenine [periplasm]
   Genes: phoE or ompF or ompN or ompC

34. D-alanyl-D-alanine (DalaDala) transport via diffusion (extracellular to periplasm)
   D-Alanyl-D-alanine [extracellular space] ⇌ D-Alanyl-D-alanine [periplasm]
   Genes: phoE or ompF or ompN or ompC

35. L-alanine transport via diffusion (extracellular to periplasm)
   L-Alanine [extracellular space] ⇌ L-Alanine [periplasm]
   Genes: phoE or ompF or ompN or ompC

36. Allantoin transport via diffusion (extracellular to periplasm)
   Allantoin [extracellular space] ⇌ Allantoin [periplasm]
   Genes: phoE or ompF or ompN or ompC

37. Allose transport via diffusion (extracellular to periplasm)
   D-Allose [extracellular space] ⇌ D-Allose [periplasm]
   Genes: phoE or ompF or ompN or ompC

38. L-ascorbate transport via diffusion (extracellular to periplasm)
   L-Ascorbate [extracellular space] ⇌ L-Ascorbate [periplasm]
   Genes: phoE or ompF or ompN or ompC

39. L-asparagine transport via diffusion (extracellular to periplasm)
   L-Asparagine [extracellular space] ⇌ L-Asparagine [periplasm]
   Genes: phoE or ompF or ompN or ompC

40. Arsenite transport via diffusion (extracellular to periplasm)
   Arsenite [extracellular space] ⇌ Arsenite [periplasm]
   Genes: phoE or ompF or ompN or ompC

41. AMP transport via diffusion (extracellular to periplasm)
   AMP C10H12N5O7P [extracellular space] ⇌ AMP C10H12N5O7P [periplasm]
   Genes: phoE or ompF or ompN or ompC

42. GlcNAc-anhMurNAc transport via diffusion (extracellular to periplasm)
   N-Acetyl-D-glucosamine(anhydrous)N-Acetylmuramic acid [extracellular space] ⇌ N-Acetyl-D-glucosamine(anhydrous)N-Acetylmuramic acid [periplasm]
   Genes: phoE or ompF or ompN or ompC

43. L-aspartate transport via diffusion (extracellular to periplasm)
   L-Aspartate [extracellular space] ⇌ L-Aspartate [periplasm]
   Genes: phoE or ompF or ompN or ompC

44. Cadmium (Cd+2) transport via diffusion (extracellular to periplasm)
   Cadmium [extracellular space] ⇌ Cadmium [periplasm]
   Genes: phoE or ompF or ompN or ompC

45. Beta-alanine transport via diffusion (extracellular to periplasm)
   Beta-Alanine [extracellular space] ⇌ Beta-Alanine [periplasm]
   Genes: phoE or ompF or ompN or ompC

46. Biotin transport via diffusion (extracellular to periplasm)
   Biotin [extracellular space] ⇌ Biotin [periplasm]
   Genes: phoE or ompF or ompN or ompC

47. Butanesulfonate transport via diffusion (extracellular to periplasm)
   Butanesulfonate [extracellular space] ⇌ Butanesulfonate [periplasm]
   Genes: phoE or ompF or ompN or ompC

48. L-Cysteinylglycine transport via diffusion (extracellular to periplasm)
   Cys Gly C5H10N2O3S [extracellular space] ⇌ Cys Gly C5H10N2O3S [periplasm]
   Genes: phoE or ompF or ompN or ompC

49. Choline transport via diffusion (extracellular to periplasm)
   Choline C5H14NO [extracellular space] ⇌ Choline C5H14NO [periplasm]
   Genes: phoE or ompF or ompN or ompC

50. Butyrate transport via diffusion (extracellular to periplasm)
   Butyrate (n-C4:0) [extracellular space] ⇌ Butyrate (n-C4:0) [periplasm]
   Genes: phoE or ompF or ompN or ompC

51. Calcium (Ca+2) transport via diffusion (extracellular to periplasm), EC 3.6.3.8
   Calcium [extracellular space] ⇌ Calcium [periplasm]
   Genes: phoE or ompF or ompN or ompC

52. Chitobiose transport via diffusion (extracellular to periplasm)
   N,N'-diacetylchitobiose [extracellular space] ⇌ N,N'-diacetylchitobiose [periplasm]
   Genes: phoE or ompF or ompN or ompC

53. Citrate transport via diffusion (extracellular to periplasm)
   Citrate [extracellular space] ⇌ Citrate [periplasm]
   Genes: phoE or ompF or ompN or ompC

54. Chloride (Cl-1) transport via diffusion (extracellular to periplasm)
   Chloride [extracellular space] ⇌ Chloride [periplasm]
   Genes: phoE or ompF or ompN or ompC

55. CMP transport via diffusion (extracellular to periplasm)
   CMP C9H12N3O8P [extracellular space] ⇌ CMP C9H12N3O8P [periplasm]
   Genes: phoE or ompF or ompN or ompC

56. Chloramphenicol transport via diffusion (extracellular to periplasm)
   Chloramphenicol [extracellular space] ⇌ Chloramphenicol [periplasm]
   Genes: phoE or ompF or ompN or ompC

57. CO2 transport via diffusion (extracellular to periplasm)
   CO2 [extracellular space] ⇌ CO2 [periplasm]
   Genes: phoE or ompF or ompN or ompC

58. Cobalt (Co+2) transport via diffusion (extracellular to periplasm)
   Co2+ [extracellular space] ⇌ Co2+ [periplasm]
   Genes: phoE or ompF or ompN or ompC

59. Cyanide transport via diffusion (extracellular to periplasm)
   Hydrogen cyanide [extracellular space] ⇌ Hydrogen cyanide [periplasm]
   Genes: phoE or ompF or ompN or ompC

60. Cyanate transport via diffusion (extracellular to periplasm)
   Cyanate [extracellular space] ⇌ Cyanate [periplasm]
   Genes: phoE or ompF or ompN or ompC

61. D-cysteine transport via diffusion (extracellular to periplasm)
   D-Cysteine [extracellular space] ⇌ D-Cysteine [periplasm]
   Genes: phoE or ompF or ompN or ompC

62. L-cysteine transport via diffusion (extracellular to periplasm)
   L-Cysteine [extracellular space] ⇌ L-Cysteine [periplasm]
   Genes: phoE or ompF or ompN or ompC

63. D-carnitine transport via diffusion (extracellular to periplasm)
   D-Carnitine [extracellular space] ⇌ D-Carnitine [periplasm]
   Genes: phoE or ompF or ompN or ompC

64. L-carnitine transport via diffusion (extracellular to periplasm)
   L-Carnitine [extracellular space] ⇌ L-Carnitine [periplasm]
   Genes: phoE or ompF or ompN or ompC

65. Cytidine transport via diffusion (extracellular to periplasm)
   Cytidine [extracellular space] ⇌ Cytidine [periplasm]
   Genes: phoE or ompF or ompN or ompC

66. Cytosine transport via diffusion (extracellular to periplasm)
   Cytosine [extracellular space] ⇌ Cytosine [periplasm]
   Genes: phoE or ompF or ompN or ompC

67. D-lactate transport via diffusion (extracellular to periplasm)
   D-Lactate [extracellular space] ⇌ D-Lactate [periplasm]
   Genes: phoE or ompF or ompN or ompC

68. Copper (Cu+2) transport via diffusion (extracellular to periplasm)
   Copper [extracellular space] ⇌ Copper [periplasm]
   Genes: phoE or ompF or ompN or ompC

69. Copper (Cu+1) transport via diffusion (extracellular to periplasm)
   Cu+ [extracellular space] ⇌ Cu+ [periplasm]
   Genes: phoE or ompF or ompN or ompC

70. D-Alanine transport via diffusion (extracellular to periplasm)
   D-Alanine [extracellular space] ⇌ D-Alanine [periplasm]
   Genes: phoE or ompF or ompN or ompC

71. DAMP transport via diffusion (extracellular to periplasm)
   DAMP C10H12N5O6P [extracellular space] ⇌ DAMP C10H12N5O6P [periplasm]
   Genes: phoE or ompF or ompN or ompC

72. 2-dehydro-3-deoxy-D-gluconate transport via diffusion (extracellular to periplasm)
   2-Dehydro-3-deoxy-D-gluconate [extracellular space] ⇌ 2-Dehydro-3-deoxy-D-gluconate [periplasm]
   Genes: phoE or ompF or ompN or ompC

73. 1,5-Diaminopentane transport via diffusion (extracellular to periplasm)
   1,5-Diaminopentane [extracellular space] ⇌ 1,5-Diaminopentane [periplasm]
   Genes: phoE or ompF or ompN or ompC

74. DGMP transport via diffusion (extracellular to periplasm)
   DGMP C10H12N5O7P [extracellular space] ⇌ DGMP C10H12N5O7P [periplasm]
   Genes: phoE or ompF or ompN or ompC

75. Deoxyguanosine transport via diffusion (extracellular to periplasm)
   Deoxyguanosine [extracellular space] ⇌ Deoxyguanosine [periplasm]
   Genes: phoE or ompF or ompN or ompC

76. Arbutin transport via diffusion (extracellular to periplasm)
   Arbutin C12H16O7 [extracellular space] → Arbutin C12H16O7 [periplasm]
   Genes: phoE or ompF or ompN or ompC

77. Decanoate transport via diffusion (extracellular to periplasm)
   Decanoate (n-C10:0) [extracellular space] ⇌ Decanoate (n-C10:0) [periplasm]
   Genes: phoE or ompF or ompN or ompC

78. Dihydroxyacetone transport via diffusion (extracellular to periplasm)
   Dihydroxyacetone [extracellular space] ⇌ Dihydroxyacetone [periplasm]
   Genes: phoE or ompF or ompN or ompC

79. DCMP transport via diffusion (extracellular to periplasm)
   DCMP C9H12N3O7P [extracellular space] ⇌ DCMP C9H12N3O7P [periplasm]
   Genes: phoE or ompF or ompN or ompC

80. L-arabinose transport via diffusion (extracellular to periplasm)
   L-Arabinose [extracellular space] ⇌ L-Arabinose [periplasm]
   Genes: phoE or ompF or ompN or ompC

81. Dopamine transport via diffusion (extracellular to periplasm)
   Dopamine [extracellular space] ⇌ Dopamine [periplasm]
   Genes: phoE or ompF or ompN or ompC

82. Doxorubicin transport via diffusion (extracellular to periplasm)
   Doxorubicin [extracellular space] ⇌ Doxorubicin [periplasm]
   Genes: phoE or ompF or ompN or ompC

83. D-serine transport via diffusion (extracellular to periplasm)
   D-Serine [extracellular space] ⇌ D-Serine [periplasm]
   Genes: phoE or ompF or ompN or ompC

84. DIMP transport via diffusion (extracellular to periplasm)
   DIMP C10H12N4O7P [extracellular space] ⇌ DIMP C10H12N4O7P [periplasm]
   Genes: phoE or ompF or ompN or ompC

85. Deoxyinosine transport via diffusion (extracellular to periplasm)
   Deoxyinosine [extracellular space] ⇌ Deoxyinosine [periplasm]
   Genes: phoE or ompF or ompN or ompC

86. DTMP transport via diffusion (extracellular to periplasm)
   DTMP C10H13N2O8P [extracellular space] ⇌ DTMP C10H13N2O8P [periplasm]
   Genes: phoE or ompF or ompN or ompC

87. DUMP transport via diffusion (extracellular to periplasm)
   DUMP C9H11N2O8P [extracellular space] ⇌ DUMP C9H11N2O8P [periplasm]
   Genes: phoE or ompF or ompN or ompC

88. L-arginine transport via diffusion (extracellular to periplasm)
   L-Arginine [extracellular space] ⇌ L-Arginine [periplasm]
   Genes: phoE or ompF or ompN or ompC

89. Dimethyl sulfoxide transport via diffusion (extracellular to periplasm)
   Dimethyl sulfoxide [extracellular space] ⇌ Dimethyl sulfoxide [periplasm]
   Genes: phoE or ompF or ompN or ompC

90. Dimethyl sulfide transport via diffusion (extracellular to periplasm)
   Dimethyl sulfide [extracellular space] ⇌ Dimethyl sulfide [periplasm]
   Genes: phoE or ompF or ompN or ompC

91. Ethanolamine transport via diffusion (extracellular)
   Ethanolamine [extracellular space] ⇌ Ethanolamine [periplasm]
   Genes: phoE or ompF or ompN or ompC

92. Ethanesulfonate transport via diffusion (extracellular to periplasm)
   Ethanesulfonate [extracellular space] ⇌ Ethanesulfonate [periplasm]
   Genes: phoE or ompF or ompN or ompC

93. Ethanol transport via diffusion (extracellular to periplasm)
   Ethanol [extracellular space] ⇌ Ethanol [periplasm]
   Genes: phoE or ompF or ompN or ompC

94. Fructose 6-phosphate transport via diffusion (extracellular to periplasm)
   D-Fructose 6-phosphate [extracellular space] ⇌ D-Fructose 6-phosphate [periplasm]
   Genes: phoE or ompF or ompN or ompC

95. Formate transport via diffusion (extracellular to periplasm)
   Formate [extracellular space] ⇌ Formate [periplasm]
   Genes: phoE or ompF or ompN or ompC

96. Fructoselysine transporter via diffusion (extracellular)
   Fructoselysine [extracellular space] ⇌ Fructoselysine [periplasm]
   Genes: phoE or ompF or ompN or ompC

97. D-fructuronate transport via diffusion (extracellular)
   D-Fructuronate [extracellular space] ⇌ D-Fructuronate [periplasm]
   Genes: phoE or ompF or ompN or ompC

98. D-fructose transport via diffusion (extracellular to periplasm)
   D-Fructose [extracellular space] ⇌ D-Fructose [periplasm]
   Genes: phoE or ompF or ompN or ompC

99. L-fucose transport via diffusion (extracellular to periplasm)
   L-Fucose [extracellular space] ⇌ L-Fucose [periplasm]
   Genes: phoE or ompF or ompN or ompC

100. Fumarate transport via diffusion (extracellular to periplasm)
   Fumarate [extracellular space] ⇌ Fumarate [periplasm]
   Genes: phoE or ompF or ompN or ompC

101. Fusidic acid transport via diffusion (extracellular to periplasm)
   Fusidic acid [extracellular space] ⇌ Fusidic acid [periplasm]
   Genes: phoE or ompF or ompN or ompC

102. D-glucose 1-phosphate transport via diffusion
   D-Glucose 1-phosphate [extracellular space] ⇌ D-Glucose 1-phosphate [periplasm]
   Genes: phoE or ompF or ompN or ompC

103. Formaldehyde transport via diffusion (extracellular to periplasm)
   Formaldehyde [extracellular space] ⇌ Formaldehyde [periplasm]
   Genes: phoE or ompF or ompN or ompC

104. Glycero-3-phosphocholine transport via diffusion (extracellular to periplasm)
   Sn-Glycero-3-phosphocholine [extracellular space] ⇌ Sn-Glycero-3-phosphocholine [periplasm]
   Genes: phoE or ompF or ompN or ompC

105. Glycero-3-phosphoethanolamine transport via diffusion (extracellular to periplasm)
   Sn-Glycero-3-phosphoethanolamine [extracellular space] ⇌ Sn-Glycero-3-phosphoethanolamine [periplasm]
   Genes: phoE or ompF or ompN or ompC

106. Glycerophoglycerol transport via diffusion (extracellular to periplasm)
   Glycerophosphoglycerol [extracellular space] ⇌ Glycerophosphoglycerol [periplasm]
   Genes: phoE or ompF or ompN or ompC

107. Glycero-3-phospho-1-inositol transport via diffusion (extracellular to periplasm)
   Sn-Glycero-3-phospho-1-inositol [extracellular space] ⇌ Sn-Glycero-3-phospho-1-inositol [periplasm]
   Genes: phoE or ompF or ompN or ompC

108. Glycerophosphserine transport via diffusion (extracellular to periplasm)
   Glycerophosphoserine [extracellular space] ⇌ Glycerophosphoserine [periplasm]
   Genes: phoE or ompF or ompN or ompC

109. Iron (II) transport via diffusion (extracellular to periplasm)
   Fe2+ [extracellular space] ⇌ Fe2+ [periplasm]
   Genes: phoE or ompF or ompN or ompC

110. Glucose 6-phosphate transport via diffusion (extracellular to periplasm)
   D-Glucose 6-phosphate [extracellular space] ⇌ D-Glucose 6-phosphate [periplasm]
   Genes: phoE or ompF or ompN or ompC

111. D-galactose 1-phosphate transport via diffusion (extracellular to periplasm)
   Alpha-D-Galactose 1-phosphate [extracellular space] ⇌ Alpha-D-Galactose 1-phosphate [periplasm]
   Genes: phoE or ompF or ompN or ompC

112. Beta D-galactose transport via diffusion (extracellular to periplasm)
   Beta D-Galactose [extracellular space] ⇌ Beta D-Galactose [periplasm]
   Genes: phoE or ompF or ompN or ompC

113. D-gluconate transport via diffusion (extracellular to periplasm)
   D-Gluconate [extracellular space] ⇌ D-Gluconate [periplasm]
   Genes: phoE or ompF or ompN or ompC

114. L-galactonate transport via diffusion (extracellular to periplasm)
   L-Galactonate [extracellular space] ⇌ L-Galactonate [periplasm]
   Genes: phoE or ompF or ompN or ompC

115. D-galactonate transport via diffusion (extracellular to periplasm)
   D-Galactonate [extracellular space] ⇌ D-Galactonate [periplasm]
   Genes: phoE or ompF or ompN or ompC

116. D-galactarte transport via diffusion (extracellular to periplasm)
   D-Galactarate [extracellular space] ⇌ D-Galactarate [periplasm]
   Genes: phoE or ompF or ompN or ompC

117. D-glucarate transport via diffusion (extracellular to periplasm)
   D-Glucarate [extracellular space] ⇌ D-Glucarate [periplasm]
   Genes: phoE or ompF or ompN or ompC

118. D-glucuronate 1-phosphate transport via diffusion (extracellular to periplasm)
   D-Glucuronate 1-phosphate [extracellular space] ⇌ D-Glucuronate 1-phosphate [periplasm]
   Genes: phoE or ompF or ompN or ompC

119. Galactitol transport via diffusion (extracellular to periplasm)
   Galactitol [extracellular space] ⇌ Galactitol [periplasm]
   Genes: phoE or ompF or ompN or ompC

120. D-glucuronat transport via diffusion (extracellular to periplasm)
   D-Glucuronate [extracellular space] ⇌ D-Glucuronate [periplasm]
   Genes: phoE or ompF or ompN or ompC

121. D-galacturonate transport via diffusion (extracellular to periplasm)
   D-Galacturonate [extracellular space] ⇌ D-Galacturonate [periplasm]
   Genes: phoE or ompF or ompN or ompC

122. Glucose transport via diffusion (extracellular to periplasm)
   D-Glucose [extracellular space] ⇌ D-Glucose [periplasm]
   Genes: phoE or ompF or ompN or ompC

123. L-glutamine transport via diffusion (extracellular to periplasm)
   L-Glutamine [extracellular space] ⇌ L-Glutamine [periplasm]
   Genes: phoE or ompF or ompN or ompC

124. D-galactose transport via diffusion (extracellular to periplasm)
   D-Galactose [extracellular space] ⇌ D-Galactose [periplasm]
   Genes: phoE or ompF or ompN or ompC

125. D-glucosamine 6-phosphate transport via diffusion (extracellular to periplasm)
   D-Glucosamine 6-phosphate [extracellular space] ⇌ D-Glucosamine 6-phosphate [periplasm]
   Genes: phoE or ompF or ompN or ompC

126. D-glucosamine transport via diffusion (extracellular to periplasm)
   D-Glucosamine [extracellular space] ⇌ D-Glucosamine [periplasm]
   Genes: phoE or ompF or ompN or ompC

127. Gamma-butyrobetaine transport via diffusion (extracellular to periplasm)
   Gamma-butyrobetaine [extracellular space] ⇌ Gamma-butyrobetaine [periplasm]
   Genes: phoE or ompF or ompN or ompC

128. L-glutamate transport via diffusion (extracellular to periplasm)
   L-Glutamate [extracellular space] ⇌ L-Glutamate [periplasm]
   Genes: phoE or ompF or ompN or ompC

129. Glyceraldehyde transport via diffusion (extracellular to periplasm)
   D-Glyceraldehyde [extracellular space] ⇌ D-Glyceraldehyde [periplasm]
   Genes: phoE or ompF or ompN or ompC

130. GDP transport via diffusion (extracellular to periplasm)
   GDP C10H12N5O11P2 [extracellular space] ⇌ GDP C10H12N5O11P2 [periplasm]
   Genes: phoE or ompF or ompN or ompC

131. Iron (III) transport via diffusion (extracellular to periplasm)
   Iron (Fe3+) [extracellular space] ⇌ Iron (Fe3+) [periplasm]
   Genes: phoE or ompF or ompN or ompC

132. Glycine betaine transport via diffusion (extracellular to periplasm)
   Glycine betaine [extracellular space] ⇌ Glycine betaine [periplasm]
   Genes: phoE or ompF or ompN or ompC

133. Glycerol-2-phosphate transport via diffusion (extracellular to periplasm)
   Glycerol 2-phosphate [extracellular space] ⇌ Glycerol 2-phosphate [periplasm]
   Genes: phoE or ompF or ompN or ompC

Subsystem: Transport, Outer Membrane Porin